# Cardiolipin Biosynthesis CL(18:1(11Z)/18:1(9Z)/22:5(7Z,10Z,13Z,16Z,19Z)/16:1(9Z)) (SMP0070549, PW071565)

Organism: Mus musculus
Category: Metabolite Pathway / Metabolic
Propagated by homology from SMP0028653

## Summary
Cardiolipin (CL) is an important component of the inner mitochondrial membrane where it constitutes about 20% of the total lipid composition. It is essential for the optimal function of numerous enzymes that are involved in mitochondrial energy metabolism (Wikipedia). Cardiolipin biosynthesis occurs mainly in the mitochondria, but there also exists an alternative synthesis route for CDP-diacylglycerol that takes place in the endoplasmic reticulum. This second route may supplement this pathway. All membrane-localized enzymes are coloured dark green in the image. First, dihydroxyacetone phosphate (or glycerone phosphate) from glycolysis is used by the cytosolic enzyme glycerol-3-phosphate dehydrogenase [NAD(+)] to synthesize sn-glycerol 3-phosphate. Second, the mitochondrial outer membrane enzyme glycerol-3-phosphate acyltransferase esterifies an acyl-group to the sn-1 position of sn-glycerol 3-phosphate to form 1-acyl-sn-glycerol 3-phosphate (lysophosphatidic acid or LPA). Third, the enzyme 1-acyl-sn-glycerol-3-phosphate acyltransferase converts LPA into phosphatidic acid (PA or 1,2-diacyl-sn-glycerol 3-phosphate) by esterifying an acyl-group to the sn-2 position of the glycerol backbone. PA is then transferred to the inner mitochondrial membrane to continue cardiolipin synthesis. Fourth, magnesium-dependent phosphatidate cytidylyltransferase catalyzes the conversion of PA into CDP-diacylglycerol. Fifth, CDP-diacylglycerol--glycerol-3-phosphate 3-phosphatidyltransferase synthesizes phosphatidylglycerophosphate (PGP). Sixth, phosphatidylglycerophosphatase and protein-tyrosine phosphatase dephosphorylates PGP to form phosphatidylglycerol (PG). Last, cardiolipin synthase catalyzes the synthesis of cardiolipin by transferring a phosphatidyl group from a second CDP-diacylglycerol to PG. It requires a divalent metal cation cofactor.

## Reactions
1. NADH + Dihydroxyacetone phosphate + Hydrogen Ion => NAD + Glycerol 3-phosphate; catalyst: Glycerol-3-phosphate dehydrogenase [NAD(+)], cytoplasmic (Gpd1)
2. Glycerol 3-phosphate + cis-Vaccenoyl-CoA => Coenzyme A + LPA(18:1(11Z)/0:0); catalyst: Glycerol-3-phosphate acyltransferase 1, mitochondrial (Gpam)
3. Oleoyl-CoA + LPA(18:1(11Z)/0:0) => Coenzyme A + PA(18:1(11Z)/18:1(9Z)); catalyst: 1-acyl-sn-glycerol-3-phosphate acyltransferase epsilon (Agpat5)
4. Transport: PA(18:1(11Z)/18:1(9Z)) [Mitochondrial Outer Membrane] => PA(18:1(11Z)/18:1(9Z)) [Mitochondrial Inner Membrane]
5. Cytidine triphosphate + PA(18:1(11Z)/18:1(9Z)) => CDP-DG(18:1(11Z)/18:1(9Z)) + Pyrophosphate; catalyst: Phosphatidate cytidylyltransferase 2 (Cds2); EC 2.7.7.41
6. CDP-DG(18:1(11Z)/18:1(9Z)) + Glycerol 3-phosphate => Cytidine monophosphate + PGP(18:1(11Z)/18:1(9Z)); catalyst: CDP-diacylglycerol--glycerol-3-phosphate 3-phosphatidyltransferase, mitochondrial (Pgs1); EC 2.7.8.5
7. PGP(18:1(11Z)/18:1(9Z)) + Water => PG(18:1(11Z)/18:1(9Z)) + Phosphate; catalyst: Phosphatidylglycerophosphatase and protein-tyrosine phosphatase 1 (Ptpmt1)
8. PG(18:1(11Z)/18:1(9Z)) + CDP-DG(22:5(7Z,10Z,13Z,16Z,19Z)/16:1(9Z)) => Cytidine monophosphate + CL(18:1(11Z)/18:1(9Z)/22:5(7Z,10Z,13Z,16Z,19Z)/16:1(9Z)); catalyst: Cardiolipin synthase (CMP-forming) (Crls1)

## Linked pathways
Glycolysis via Dihydroxyacetone phosphate

## Proteins
Glycerol-3-phosphate acyltransferase 1, mitochondrial (Gpam, Q61586); Phosphatidylglycerophosphatase and protein-tyrosine phosphatase 1 (Ptpmt1, Q66GT5); CDP-diacylglycerol--glycerol-3-phosphate 3-phosphatidyltransferase, mitochondrial (Pgs1, Q8BHF7); Phosphatidate cytidylyltransferase 2 (Cds2, Q99L43); 1-acyl-sn-glycerol-3-phosphate acyltransferase epsilon (Agpat5, Q9D1E8); Cardiolipin synthase (CMP-forming) (Crls1, Q80ZM8); Glycerol-3-phosphate dehydrogenase [NAD(+)], cytoplasmic (Gpd1, P13707)

## Metabolites
CDP-DG(18:1(11Z)/18:1(9Z)); CDP-DG(22:5(7Z,10Z,13Z,16Z,19Z)/16:1(9Z)); CL(18:1(11Z)/18:1(9Z)/22:5(7Z,10Z,13Z,16Z,19Z)/16:1(9Z)); Coenzyme A; Cytidine monophosphate; Cytidine triphosphate; Dihydroxyacetone phosphate; Glycerol 3-phosphate; Hydrogen Ion; LPA(18:1(11Z)/0:0); NAD; NADH; Oleoyl-CoA; PA(18:1(11Z)/18:1(9Z)); PG(18:1(11Z)/18:1(9Z)); PGP(18:1(11Z)/18:1(9Z)); Phosphate; Pyrophosphate; Water; cis-Vaccenoyl-CoA

## References
PMID 22409430